One subsystem of EMBL GEMs Mucispirillum schaedleri ASF457, a genome-scale metabolic model of Mucispirillum schaedleri ASF457: 3 reactions and 7 genes.
The model file names no subsystems; reactions are grouped by the subsystem or pathway that their identifiers have in BiGG, VMH, KEGG or MetaCyc, so a group may be only a fragment of its pathway.

1. Isobutyryl-CoA mutase, EC 5.4.99.13
   Butanoyl-CoA <-> Isobutyryl-CoA  (cytosol)
   Genes: WP_023275058.1 and WP_023275665.1

2. 2-ketoglutarate ferredoxin oxidoreductase
   2-Oxoglutarate + CoA + Ferredoxin (oxidized form 4:2) -> CO2 + H+ + Succinyl-CoA + Ferredoxin (reduced form 4:2)  (cytosol)
   Genes: WP_023275736.1 and WP_023275737.1 and WP_023275738.1 and WP_023275739.1

3. Pyruvate synthase
   CoA + Pyruvate + Ferredoxin (oxidized form 4:2) -> Acetyl-CoA + CO2 + H+ + Ferredoxin (reduced form 4:2)  (cytosol)
   Genes: WP_023276921.1

Genes: WP_023275058.1, WP_023275665.1, WP_023275736.1, WP_023275737.1, WP_023275738.1, WP_023275739.1, WP_023276921.1

Subsystem: Central Metabolism